Pathway: Lysine degradation - Prosthecochloris sp. SCSIO W1103
KEGG pathway proi00310
Organism: Prosthecochloris sp. SCSIO W1103 (Prokaryotes > Bacteria > Chlorobiota > Prosthecochloris)
Projected from a reference pathway through KEGG orthologs, so not all of it need apply to this organism.
Class: Metabolism > Amino acid metabolism

## Reactions
* 5-Oxopentanoate <=> Glutarate. 5-Oxopentanoate + NAD+ + H2O <=> Glutarate + NADH + H+ (R02401, EC 1.2.1.20). Catalysed by succinate-semialdehyde dehydrogenase / glutarate-semialdehyde dehydrogenase: OO005_02330.
* Enzyme N6-(dihydrolipoyl)lysine => Enzyme N6-(lipoyl)lysine. Enzyme N6-(dihydrolipoyl)lysine + NAD+ <=> Enzyme N6-(lipoyl)lysine + NADH + H+ (R07618, EC 1.8.1.4). Catalysed by dihydrolipoyl dehydrogenase: lpdA (OO005_07615).
* L-Lysine <=> (3S)-3,6-Diaminohexanoate (R00461, EC 5.4.3.2). Catalysed by lysine 2,3-aminomutase: OO005_08145.
* (S)-5-Amino-3-oxohexanoic acid => Acetoacetate + L-3-Aminobutyryl-CoA. (S)-5-Amino-3-oxohexanoic acid + Acetyl-CoA <=> L-3-Aminobutyryl-CoA + Acetoacetate (R10564, EC 2.3.1.247). Catalysed by 3-keto-5-aminohexanoate cleavage enzyme: OO005_08750.
* 4-Trimethylammoniobutanal => 4-Trimethylammoniobutanoate. 4-Trimethylammoniobutanal + NAD+ + H2O <=> 4-Trimethylammoniobutanoate + NADH + H+ (R03283, EC 1.2.1.3). Catalysed by aldehyde dehydrogenase (NAD+): OO005_10880.

## Compounds on the reference map, across all species
Acetyl-CoA; 2-Oxoglutarate; Glycine; Succinate; L-Lysine; Thiamin diphosphate; Butanoyl-CoA; Acetoacetate; 2-Oxoadipate; Acetoacetyl-CoA; L-Pipecolate; 5-Aminopentanoate; N6-(L-1,3-Dicarboxypropyl)-L-lysine; (S)-2,3,4,5-Tetrahydropyridine-2-carboxylate; Carnitine; Glutarate; Glutaryl-CoA; D-Lysine; Crotonoyl-CoA; L-2-Aminoadipate; 5-Aminopentanamide; (R)-2-Hydroxyglutarate; (3S)-3,6-Diaminohexanoate; (S)-3-Hydroxybutanoyl-CoA; 4-Trimethylammoniobutanal; 4-Trimethylammoniobutanoate; (3S,5S)-3,5-Diaminohexanoate; Procollagen 5-hydroxy-L-lysine; (3S)-3-Hydroxy-N6,N6,N6-trimethyl-L-lysine; Cadaverine; Protein lysine; N6-Acetyl-L-lysine; 5-Acetamidopentanoate; (S)-2-Hydroxyglutarate; 6-Amino-2-oxohexanoate; 5-Oxopentanoate; 5-Phosphooxy-L-lysine; (S)-5-Amino-3-oxohexanoic acid; N6,N6,N6-Trimethyl-L-lysine; D-Lysopine; L-2-Aminoadipate 6-semialdehyde; Delta1-Piperideine-2-carboxylate; 5-(D-Galactosyloxy)-L-lysine-procollagen; (2R,5S)-2,5-Diaminohexanoate; L-3-Aminobutyryl-CoA; Protein N6-methyl-L-lysine; Protein N6,N6-dimethyl-L-lysine; Protein N6,N6,N6-trimethyl-L-lysine; 6-Acetamido-2-oxohexanoate; 2-Amino-5-oxohexanoate; [Dihydrolipoyllysine-residue succinyltransferase] S-glutaryldihydrolipoyllysine; 5-Aminopentanal; Enzyme N6-(lipoyl)lysine; Enzyme N6-(dihydrolipoyl)lysine; L-Hydroxylysine; 4-Carboxy-1-hydroxybutyryl-ThPP

## Related pathways
* Citrate cycle (TCA cycle); Lysine biosynthesis; Biotin metabolism
